Generated by homology with MetaCyc database (JunGeng/Microbiota-D3): Calvin-Benson-Bassham cycle
Organism: Ligilactobacillus salivarius UCC118
7 reactions and 7 genes.

reaction | equation | compartment | EC | gene rule | PMID
fructose-bisphosphate aldolase;fructose-1,6-bisphosphate aldolase;D-fructose-1,6-bisphosphate D-glyceraldehyde-3-phosphate-lyase (glycerone-phosphate-forming);fructose bisphosphate aldolase;D-fructose 1,6-bisphosphate aldolase | beta-D-fructose 1,6-bisphosphate <=> glycerone phosphate + D-glyceraldehyde 3-phosphate | system | 4.1.2.13 | YP_535299.1 | -
triose phosphate isomerase;D-glyceraldehyde-3-phosphate aldose-ketose-isomerase;triosephosphate isomerase;triose-phosphate isomerase | D-glyceraldehyde 3-phosphate <=> glycerone phosphate | system | 5.3.1.1 | YP_536055.1 | -
transketolase;D-fructose 6-phosphate:D-glyceraldehyde-3-phosphate glycolaldehydetransferase | D-erythrose 4-phosphate + D-xylulose 5-phosphate <=> beta-D-fructofuranose 6-phosphate + D-glyceraldehyde 3-phosphate | system | 2.2.1.1 | YP_536833.1 | -
transketolase;sedoheptulose-7-phosphate:D-glyceraldehyde-3-phosphate glycoaldehyde transferase | Sedoheptulose7-phosphate + D-glyceraldehyde 3-phosphate <=> ribose-5-phosphate + D-xylulose 5-phosphate | system | 2.2.1.1 | YP_536833.1 | -
ribose-5-phosphate isomerase;ribose-5-phosphate isomerase A;ribose 5-phosphate isomerase | ribose-5-phosphate <=> D-ribulose 5-phosphate | system | 5.3.1.6 | YP_536694.1 | -
ribulose-phosphate 3-epimerase;ribulose phosphate 3-epimerase;pentose-5-phosphate 3-epimerase | D-ribulose 5-phosphate <=> D-xylulose 5-phosphate | system | 5.1.3.1 | YP_536695.1 or YP_536835.1 | -
phosphoglycerate kinase;3-phosphoglycerate kinase | ATP + 3-phospho-D-glycerate <=> ADP + 3-phospho-D-glyceroyl-phosphate | system | 2.7.2.3 | YP_536056.1 | -